AGORA2 Pseudomonas aeruginosa CI27: genome-scale metabolic model of Pseudomonas aeruginosa CI27 (version 2.01)
AGORA2 reconstructs the metabolism of human-associated microbes: drafts from KBase/ModelSEED refined with the DEMETER pipeline (Heinken et al. 2023, PMID 36658342).

The model has 2325 reactions, 2177 metabolites and 1647 genes. Metabolites by compartment: cytoplasm 1795, extracellular 191, periplasm 191.
Reactions are grouped by the subsystem they have in other AGORA2 strains.

Subsystems (reactions, genes):
- Transport, periplasmatic: 398, 0
- Exchange/demand reaction: 206, 121
- Glycerophospholipid metabolism: 194, 77
- Fatty acid synthesis: 144, 62
- Nucleotide interconversion: 75, 58
- Xenobiotics metabolism: 66, 77
- Valine, leucine, and isoleucine metabolism: 54, 102
- Arginine and proline metabolism: 50, 97
- Cell wall biosynthesis: 38, 43
- Fatty acid oxidation: 34, 50
- Vitamin B12 metabolism: 33, 32
- Methionine and cysteine metabolism: 31, 54
- Folate metabolism: 30, 38
- Lipopolysaccharide biosynthesis: 30, 29
- Respiration: 30, 33
- Glycolysis/gluconeogenesis: 29, 67
- Pyruvate metabolism: 28, 66
- Flavonoid, isoflavonoid, and polyphenol metabolism: 28, 35
- Glycine, serine, alanine, and threonine metabolism: 27, 67
- Lysine metabolism: 26, 34
- Citric acid cycle: 24, 32
- Tyrosine metabolism: 23, 55
- Pentose phosphate pathway: 23, 25
- Ubiquinone and other terpenoid-quinone biosynthesis: 22, 12
- NAD metabolism: 22, 34
- Miscellaneous: 21, 58
- Phenylalanine metabolism: 21, 39
- Histidine metabolism: 21, 51
- Biotin metabolism: 20, 13
- Tryptophan metabolism: 20, 61
- Peptide metabolism: 20, 9
- Pyrimidine catabolism: 19, 19
- Fructose and mannose metabolism: 19, 37
- Glyoxylate and dicarboxylate metabolism: 18, 52
- Propanoate metabolism: 17, 43
- Terpenoid backbone biosynthesis: 17, 14
- Vitamin B6 metabolism: 16, 24
- Drug metabolism: 16, 5
- Purine catabolism: 16, 34
- Glutamate metabolism: 15, 19
- Vitamin B2 metabolism: 15, 24
- Aminosugar metabolism: 15, 19
- Sulfur metabolism: 15, 40
- Benzoate degradation: 14, 22
- Butanoate metabolism: 14, 27
- Nitrogen metabolism: 14, 10
- CoA synthesis: 13, 13
- Thiamine metabolism: 13, 19
- Pentose and glucuronate interconversions: 12, 18
- Glutathione metabolism: 12, 26
- Purine synthesis: 12, 16
- Starch and sucrose metabolism: 12, 12
- Alanine and aspartate metabolism: 11, 31
- Beta-alanine metabolism: 10, 38
- Aminobenzoate degradation: 10, 17
- Urea cycle: 9, 17
- Pyrimidine synthesis: 9, 23
- Heme synthesis: 9, 12
- Inositol phosphate metabolism: 9, 15
- Vitamin A metabolism: 7, 15
- Sphingolipid metabolism: 6, 3
- Reactions with no subsystem: 6, 4
- Others: 6, 12
- Steroid metabolism: 5, 17
- Nucleotide salvage pathway: 5, 9
- N-glycan degradation: 5, 4
- O-glycan degradation: 5, 2
- Selenoamino acid metabolism: 5, 10
- Unassigned: 5, 10
- Nucleotide sugar metabolism: 4, 8
- Transport, extracellular: 4, 2
- Atrazine degradation: 4, 6
- Phenylpropanoid biosynthesis: 4, 2
- Tetrahydrobiopterin metabolism: 4, 6
- Cholesterol metabolism: 4, 4
- Methane metabolism: 4, 4
- Ascorbate and aldarate metabolism: 3, 6
- Galactose metabolism: 3, 6
- Squalene and cholesterol synthesis: 3, 5
- Bile acid metabolism: 3, 11
- Fatty acid biosynthesis: 3, 11
- Taurine and hypotaurine metabolism: 3, 4
- Porphyrin and chlorophyll metabolism: 3, 2
- ROS detoxification: 3, 16
- Biosynthesis of 12-, 14- and 16-membered macrolides: 2, 2
- Chlorocyclohexane and chlorobenzene degradation: 2, 1
- Zeatin biosynthesis: 2, 2
- Fluorobenzoate degradation: 2, 2
- Toluene degradation: 2, 12
- Carbon fixation pathways in prokaryotes: 2, 24
- Polyketide sugar unit biosynthesis: 2, 1
- Nicotine degradation: 2, 4
- Diterpenoid biosynthesis: 2, 2
- tRNA Charging: 2, 3
- Geraniol degradation: 2, 15
- Xylene degradation: 2, 1
- Histone phosphorylation: 2, 4
- Limonene and pinene degradation: 2, 4
- Bile acid synthesis: 2, 11
- Plant polysaccharide degradation: 1, 1
- Phosphonate and phosphinate metabolism: 1, 1
- C5-branched dibasic acid metabolism: 1, 3
- Caffeine metabolism: 1, 1
- Chondroitin sulfate degradation: 1, 1
- Arachidonic acid metabolism: 1, 4
- Biosynthesis of siderophore group nonribosomal peptides: 1, 3
- Primary amine metabolism: 1, 4
- Naphthalene degradation: 1, 1
- D-Arginine and D-ornithine metabolism: 1, 3
- Oxalate metabolism: 1, 1
- Cyanoamino acid metabolism: 1, 4
- Aminophosphonate metabolism: 1, 2
- CoA catabolism: 1, 2
- Oxidative phosphorylation: 1, 2
- Lipoate metabolism: 1, 1
- Isoquinoline alkaloid biosynthesis: 1, 1
- Carbon fixation in photosynthetic organisms: 1, 2
- Transport: 1, 0